Cardiolipin Biosynthesis CL(18:2(9Z,12Z)/18:1(9Z)/20:2(11Z,14Z)/18:1(9Z)) (PW300893)

Organism: Mus musculus
Category: Metabolic
Propagated by homology from PW219180

Description
Cardiolipin (CL) is an important component of the inner mitochondrial membrane where it constitutes about 20% of the total lipid composition. It is essential for the optimal function of numerous enzymes that are involved in mitochondrial energy metabolism (Wikipedia). Cardiolipin biosynthesis occurs mainly in the mitochondria, but there also exists an alternative synthesis route for CDP-diacylglycerol that takes place in the endoplasmic reticulum. This second route may supplement this pathway. All membrane-localized enzymes are coloured dark green in the image. First, dihydroxyacetone phosphate (or glycerone phosphate) from glycolysis is used by the cytosolic enzyme glycerol-3-phosphate dehydrogenase [NAD(+)] to synthesize sn-glycerol 3-phosphate. Second, the mitochondrial outer membrane enzyme glycerol-3-phosphate acyltransferase esterifies an acyl-group to the sn-1 position of sn-glycerol 3-phosphate to form 1-acyl-sn-glycerol 3-phosphate (lysophosphatidic acid or LPA). Third, the enzyme 1-acyl-sn-glycerol-3-phosphate acyltransferase converts LPA into phosphatidic acid (PA or 1,2-diacyl-sn-glycerol 3-phosphate) by esterifying an acyl-group to the sn-2 position of the glycerol backbone. PA is then transferred to the inner mitochondrial membrane to continue cardiolipin synthesis. Fourth, magnesium-dependent phosphatidate cytidylyltransferase catalyzes the conversion of PA into CDP-diacylglycerol. Fifth, CDP-diacylglycerol--glycerol-3-phosphate 3-phosphatidyltransferase synthesizes phosphatidylglycerophosphate (PGP). Sixth, phosphatidylglycerophosphatase and protein-tyrosine phosphatase dephosphorylates PGP to form phosphatidylglycerol (PG). Last, cardiolipin synthase catalyzes the synthesis of cardiolipin by transferring a phosphatidyl group from a second CDP-diacylglycerol to PG. It requires a divalent metal cation cofactor.

Reactions among these elements
1. Dihydroxyacetone phosphate + NADH => Glycerol 3-phosphate + NAD; catalyst: Glycerol-3-phosphate dehydrogenase [NAD(+)], cytoplasmic (Gpd1)
2. Linoleoyl-CoA + Glycerol 3-phosphate => Coenzyme A + LysoPA(18:2(9Z,12Z)/0:0); catalyst: Glycerol-3-phosphate acyltransferase (Gpam), glycerol-3-phosphate acyltransferase
3. LysoPA(18:2(9Z,12Z)/0:0) + Oleoyl-CoA => PA(18:2(9Z,12Z)/18:1(9Z)) + Coenzyme A; catalyst: 1-Acyl-sn-glycerol-3-phosphate acyltransferase epsilon (Agpat5)
4. Cytidine triphosphate + PA(18:2(9Z,12Z)/18:1(9Z)) => Pyrophosphate + CDP-DG(18:2(9Z,12Z)/18:1(9Z)); catalyst: Phosphatidate cytidylyltransferase 2 (Cds2)
5. CDP-DG(18:2(9Z,12Z)/18:1(9Z)) + Glycerol 3-phosphate => PGP(18:2(9Z,12Z)/18:1(9Z)) + Cytidine monophosphate; catalyst: CDP-diacylglycerol--glycerol-3-phosphate 3-phosphatidyltransferase, mitochondrial (Pgs1)

Proteins
Glycerol-3-phosphate dehydrogenase [NAD(+)], cytoplasmic (Gpd1, P13707); Glycerol-3-phosphate dehydrogenase [NAD(+)], cytoplasmic (Gpd1, Q5DTS5); 1-Acyl-sn-glycerol-3-phosphate acyltransferase epsilon (Agpat5, Q9D1E8); 1-acyl-sn-glycerol-3-phosphate acyltransferase epsilon (Agpat5, Q8CGN6); Phosphatidate cytidylyltransferase 2 (Cds2, Q99L43); Phosphatidate cytidylyltransferase 2 (Cds2, Q6NSU1); CDP-diacylglycerol--glycerol-3-phosphate 3-phosphatidyltransferase, mitochondrial (Pgs1, Q8BHF7); CDP-diacylglycerol--glycerol-3-phosphate 3-phosphatidyltransferase, mitochondrial (Pgs1, Q8R4R7); Phosphatidylglycerophosphatase and protein-tyrosine phosphatase 1 (Ptpmt1, Q66GT5); Phosphatidylglycerophosphatase and protein-tyrosine phosphatase 1 (Ptpmt1, Q9D622); Glycerol-3-phosphate acyltransferase; Cardiolipin synthase

Genes in the diagram
Gpam, Crls1

Metabolites
CDP-DG(18:2(9Z,12Z)/18:1(9Z)); Coenzyme A; Cytidine monophosphate; Cytidine triphosphate; Dihydroxyacetone phosphate; Glycerol 3-phosphate; Hydrogen Ion; Linoleoyl-CoA; LysoPA(18:2(9Z,12Z)/0:0); NAD; NADH; Oleoyl-CoA; PA(18:2(9Z,12Z)/18:1(9Z)); PG(16:0/16:0); PGP(18:2(9Z,12Z)/18:1(9Z)); Phosphate; Pyrophosphate; Water